Nitrotoluene degradation in Clostridium clariflavum (strain DSM 19732 / NBRC 101661 / EBR45)
Subsystem of Path2Models BMID000000141020, a genome-scale metabolic model of Clostridium clariflavum (strain DSM 19732 / NBRC 101661 / EBR45). It holds 1 reaction and 7 genes.
The model assigns no subsystems; reactions are grouped by the KEGG pathway of their KEGG reaction, so a group may be only a fragment of its pathway. Arrows are two-way because the pipeline did not curate directions.

reaction | equation | compartment | EC | gene rule | PMID
R08034 | 2,4-Diamino-6-nitrotoluene <=> 2,4-Diamino-6-hydroxylaminotoluene | intracellular | 1.12.7.2, 1.12.99.6, 1.2.7.1, 1.2.7.4, 1.2.99.2, 2.1.1.245 | Clocl_2719 or Clocl_2720 or Clocl_2721 or Clocl_2722 or Clocl_0520 or Clocl_0806 or Clocl_0951 | -

Genes: Clocl_2719, Clocl_2720, Clocl_2721, Clocl_2722, Clocl_0520, Clocl_0806, Clocl_0951